AGORA2 Staphylococcus aureus subsp aureus 58 424: Exchange/demand reaction
Organism: Staphylococcus aureus subsp aureus 58 424
179 reactions and 110 genes.

- ATP + H2O -> ADP + H+ + phosphate in the cytosol. Demand for ATP, Cytosolic, no gene assigned.
- -> DNA replication in the cytosol. DNA replication, encoded by SCAG_RS08595 and SCAG_RS15765 and SCAG_RS08590 and SCAG_RS10470 and unknown gene and (SCAG_RS18410 or SCAG_RS10070) and SCAG_RS13905 and SCAG_RS13830 and SCAG_RS16330 and SCAG_RS10430 and SCAG_RS17565 and SCAG_RS17570 and SCAG_RS15435 and unknown gene and SCAG_RS15885 and SCAG_RS15015 and SCAG_RS13725 and SCAG_RS14440 and SCAG_RS08570 and SCAG_RS14445 and SCAG_RS08575 and SCAG_RS15440 and SCAG_RS16420.
- -> Protein biosynthesis in the cytosol. Protein biosynthesis, encoded by (SCAG_RS14360 or SCAG_RS06270) and SCAG_RS06325 and SCAG_RS10600 and SCAG_RS06285 and SCAG_RS10075 and SCAG_RS16325 and SCAG_RS06300 and SCAG_RS06255 and SCAG_RS16155 and SCAG_RS06260 and SCAG_RS08610 and SCAG_RS13635 and SCAG_RS14020 and SCAG_RS06320 and SCAG_RS06170 and SCAG_RS13320 and SCAG_RS06315 and SCAG_RS18525 and SCAG_RS13865 and SCAG_RS06310 and SCAG_RS06200 and SCAG_RS06335 and SCAG_RS06245 and unknown genes and SCAG_RS16085 and SCAG_RS08640 and SCAG_RS06295 and unknown gene and SCAG_RS06175 and SCAG_RS06210 and SCAG_RS10790 and SCAG_RS13780 and SCAG_RS06280 and SCAG_RS08565 and SCAG_RS17540 and SCAG_RS14930 and SCAG_RS06275 and SCAG_RS10745 and SCAG_RS10785 and unknown gene and SCAG_RS06305 and SCAG_RS06220 and SCAG_RS06340 and SCAG_RS06330 and SCAG_RS10825 and SCAG_RS06215 and SCAG_RS17550 and SCAG_RS06265 and SCAG_RS10820 and SCAG_RS10065 and SCAG_RS17545 and SCAG_RS13740 and SCAG_RS16080 and SCAG_RS13375 and SCAG_RS10795 and SCAG_RS06290 and SCAG_RS13850 and SCAG_RS15880 and SCAG_RS12680 and SCAG_RS06250 and SCAG_RS16030 and SCAG_RS16695 and SCAG_RS10500 and SCAG_RS11120 and SCAG_RS16500 and SCAG_RS06240 and SCAG_RS13935 and SCAG_RS13370 and SCAG_RS16310 and SCAG_RS10735 and (SCAG_RS10640 or SCAG_RS0104690) and SCAG_RS16550 and SCAG_RS16305 and SCAG_RS16235 and SCAG_RS15830 and (SCAG_RS19220 or SCAG_RS15710 or SCAG_RS14355).
- -> RNA transcription in the cytosol. RNA transcription, encoded by SCAG_RS13825 and unknown gene and SCAG_RS14945 and SCAG_RS13860 and SCAG_RS08665 and SCAG_RS06205 and SCAG_RS13985 and unknown gene and SCAG_RS15760 and SCAG_RS10805 and SCAG_RS08560 and SCAG_RS10810 and SCAG_RS08670.
Boundary reactions, cytosol, leaves the system: 4-Hydroxy-benzyl alcohol; 5-deoxyribose; 5-Methylthio-D-ribose; S-Adenosyl-4-methylthio-2-oxobutanoate; Hydroquinone; Sodium; Biotin; 5-Deoxyadenosine; teichuronic acid (GlcA + GalNac, 45 repeating unit).
Boundary reactions, cytosol, both ways: 4,5-dihydroxy-2,3-pentanedione; Produced biomass; Peptidoglycan polymer (n-1 subunits); Sulfur.
Boundary reactions, extracellular space, both ways: 2-Oxobutanoate; 4-Amino-5-hydroxymethyl-2-methylpyrimidine; 5-Aminosalicylic Acid (Mesalamine); Acetate; N-Acetyl-5-Aminosalicylic Acid; Acetaldehyde; N-acetyl-D-glucosamine; N-Acetylisoniazid; N-acetylneuraminate; (R)-Acetoin; Adenine; Adenosine; Adenosylcobalamin; 2-Oxoglutarate; D-alanine; L-alanine; L-alanyl-L-aspartate; L-alanyl-L-glutamine; L-alanyl-L-glutamate; L-alanylglycine; L-alanyl-L-histidine; L-alanyl-L-leucine; L-alanyl-L-threonine; L-arabinose; Arbutin; L-arginine; Arsenobetaine; arsenite; arsenate; L-aspartate; Biotin; benzoate; Benzamide; calcium(2+); Cob(I)alamin; Cadmium; L-cysteinylglycine; Choline; Choline sulfate; Citrate; Chloride; Carbon dioxide; Co2+; L-Carnitine; crotonobetaine; Cu2+; L-cysteine; Cytidine; 2-deoxyadenosine; Deoxycytidine; Gemcitabine; 2,2-Difluorodeoxyuridine; Deoxyguanosine; Diacetyl; Deoxyinosine; 2-deoxy-D-ribose; Deoxyuridine; Ethanol; formaldehyde; Fe2+; Fe3+; Ferrichrome; Formate; D-Fructose; L-Fucose 1-phosphate; D-Glucose 6-phosphate; D-Galactose; galactitol; D-Glucosamine; gamma-butyrobetaine; D-glucose; D-gluconate; L-glutamine; L-glutamate; Glycine; Glycyl-L-asparagine; Glycyl-L-aspartate; glycine betaine; Glycerol; Glycerol 3-phosphate; Gly-Cys; Glycyl-L-glutamine; Glycyl-L-glutamate; Glycylleucine; Glycyl-L-methionine; Glycylphenylalanine; Glycylproline; Glycyl-L-tyrosine; proton; Water; Hydrogen sulfide; Hg2+; L-histidine; L-isoleucine; Inosine; Isoniazid; potassium; D-lactate; L-lactate; Lactose; L-leucine; L-lysine; L-malate; Maltose; Maltohexaose; maltotriose; D-Mannose; D-Mannose 6-phosphate; methanol; D-Methionine; L-methionine; L-methionyl-L-alanine; L-methionine-R-sulfoxide; L-Methionine Sulfoxide; magnesium; Mn2+; D-Mannitol; Menaquinone 7; Menaquinone 8; Nitrous oxide; Sodium; Nicotinate; Nicotinamide; Ammonium; nickel; Nitric oxide; Nitrite; Nitrate; O2; Ornithine; Lead; Protoheme; hydrogenphosphate; Pimelate; (R)-Pantothenate; Diphosphate; L-proline; Putrescine; R406; R788 (Fostamatinib); D-ribose; Riboflavin; Salicin; D-glucitol; D-serine; L-serine; Siroheme; sulfate; Spermidine; Succinate.
Boundary reactions, extracellular space, both ways: Sucrose; Thiamin; Thymidine; trimethylamine; Trimethylamine N-oxide; Trehalose; uracil; Urea; Uridine; L-valine; Xanthine; Zinc.